Unassigned in Staphylococcus aureus M0953
Subsystem of AGORA2 Staphylococcus aureus M0953, a genome-scale metabolic model of Staphylococcus aureus M0953, version 2.01. It holds 5 reactions and 4 genes.

- ATP + H+ + Propionate → Propinol adenylate + Diphosphate in the cytosol. Propanoate:CoA ligase (AMP-forming) irreversible, encoded by U3U_RS10215.
- Propinol adenylate + CoA ⇌ AMP + H+ + Propanoyl-CoA in the cytosol. Propinol Adenylate:Coa Ligase (AMP-Forming) Ec:6.2.1.17 Ec:6.2.1.1, encoded by U3U_RS10215. MetaNetX MNXR5630.
- ATP + D-glycerate → 3-Phospho-D-glycerate + ADP + H+ in the cytosol. ATP:(R)-Glycerate 3-Phosphotransferase Ec:2.7.1.31, encoded by U3U_RS05385 or U3U_RS13725. MetaNetX MNXR2756.
- Isocitrate + NADP+ ⇌ oxalatosuccinate(3-) + H+ + NADPH in the cytosol. Isocitrate:NADP+ Oxidoreductase (Decarboxylating) Ec:1.1.1.42, encoded by U3U_RS10025. KEGG R01899; MetaNetX MNXR105340.
- oxalatosuccinate(3-) + H+ → 2-Oxoglutarate + CO2 in the cytosol. Oxalosuccinate:NADP+ Oxidoreductase (Decarboxylating) Ec:1.1.1.42, encoded by U3U_RS10025. KEGG R00268; MetaNetX MNXR105305.